One subsystem of MEint14260Balanced (celawson87/reverseEcology), a genome-scale metabolic model of an organism or community that the file does not name: 42 reactions and 5 genes.

1. isohexadecanoyl-phosphatidate cytidylyltransferase, EC 2.7.7.41
   1,2-diisohexadecanoyl-sn-glycerol 3-phosphate + CTP <-> PPi + CDP-1,2-diisohexadecanoylglycerol  (cytoplasm)
   Genes: kb|g.236131.CDS.678

2. isohexadecanoyl-CDPdiacylglycerol:sn-glycerol-3-phosphate 3-phosphatidyltransferase, EC 2.7.8.5
   CDP-1,2-diisohexadecanoylglycerol + Glycerol-3-phosphate <-> CMP + Diisohexadecanoylphosphatidylglycerophosphate  (cytoplasm)
   Genes: kb|g.236131.CDS.56 or kb|g.236131.CDS.1352

3. CDP-diacylglycerol synthetase (n-C18:0), EC 2.7.7.41
   CTP + 1,2-dioctadecanoyl-sn-glycerol 3-phosphate <-> PPi + CDP-1,2-dioctadecanoylglycerol  (cytoplasm)
   Genes: kb|g.236131.CDS.678

4. Phosphatidylglycerol synthase (n-C18:0), EC 2.7.8.5
   Glycerol-3-phosphate + CDP-1,2-dioctadecanoylglycerol <-> CMP + Phosphatidylglycerophosphate dioctadecanoyl  (cytoplasm)
   Genes: kb|g.236131.CDS.56 or kb|g.236131.CDS.1352

5. anteisoheptadecanoyl-glycerol-3-phosphate O-acyltransferase, EC 2.3.1.15
   fa12coa + Glycerol-3-phosphate -> 1-anteisoheptadecanoyl-sn-glycerol 3-phosphate + CoA  (cytoplasm)
   Genes: kb|g.236131.CDS.191 and kb|g.236131.CDS.894

6. myristoyl-glycerol-3-phosphate O-acyltransferase, EC 2.3.1.15
   Glycerol-3-phosphate + Myristoyl-CoA -> CoA + 1-tetradecanoyl-sn-glycerol 3-phosphate  (cytoplasm)
   Genes: kb|g.236131.CDS.191 and kb|g.236131.CDS.894

7. glycerol-3-phosphate acyltransferase (C16:0), EC 2.3.1.15
   Glycerol-3-phosphate + Palmitoyl-ACP -> ACP + 1-hexadecanoyl-sn-glycerol 3-phosphate  (cytoplasm)
   Genes: kb|g.236131.CDS.191 and kb|g.236131.CDS.894

8. anteisoheptadecanoyl-phosphatidate cytidylyltransferase, EC 2.7.7.41
   1,2-dianteisoheptadecanoyl-sn-glycerol 3-phosphate + CTP <-> PPi + CDP-1,2-dianteisoheptadecanoylglycerol  (cytoplasm)
   Genes: kb|g.236131.CDS.678

9. anteisoheptadecanoyl-CDPdiacylglycerol:sn-glycerol-3-phosphate 3-phosphatidyltransferase, EC 2.7.8.5
   Glycerol-3-phosphate + CDP-1,2-dianteisoheptadecanoylglycerol <-> CMP + Dianteisoheptadecanoylphosphatidylglycerophosphate  (cytoplasm)
   Genes: kb|g.236131.CDS.56 or kb|g.236131.CDS.1352

10. anteisopentadecanoyl-glycerol-3-phosphate O-acyltransferase, EC 2.3.1.15
   Glycerol-3-phosphate + fa4coa -> CoA + 1-anteisopentadecanoyl-sn-glycerol 3-phosphate  (cytoplasm)
   Genes: kb|g.236131.CDS.191 and kb|g.236131.CDS.894

11. glycerol-3-phosphate acyltransferase (C18:0), EC 2.3.1.15
   Glycerol-3-phosphate + Octadecanoyl-ACP -> ACP + 1-octadecanoyl-sn-glycerol 3-phosphate  (cytoplasm)
   Genes: kb|g.236131.CDS.191 and kb|g.236131.CDS.894

12. CDP-diacylglycerol synthetase (n-C14:1), EC 2.7.7.41
   CTP + 1,2-ditetradec-7-enoyl-sn-glycerol 3-phosphate <-> PPi + CDP-1,2-ditetradec-7-enoylglycerol  (cytoplasm)
   Genes: kb|g.236131.CDS.678

13. Phosphatidylglycerol synthase (n-C14:1), EC 2.7.8.5
   Glycerol-3-phosphate + CDP-1,2-ditetradec-7-enoylglycerol <-> CMP + Phosphatidylglycerophosphate ditetradec-7-enoyl  (cytoplasm)
   Genes: kb|g.236131.CDS.56 or kb|g.236131.CDS.1352

14. CDP-diacylglycerol synthetase (n-C16:0), EC 2.7.7.41
   CTP + 1,2-dihexadecanoyl-sn-glycerol 3-phosphate <-> PPi + CDP-1,2-dihexadecanoylglycerol  (cytoplasm)
   Genes: kb|g.236131.CDS.678

15. Phosphatidylglycerol synthase (n-C16:0), EC 2.7.8.5
   Glycerol-3-phosphate + CDP-1,2-dihexadecanoylglycerol <-> CMP + Phosphatidylglycerophosphate dihexadecanoyl  (cytoplasm)
   Genes: kb|g.236131.CDS.56 or kb|g.236131.CDS.1352

16. CDP-diacylglycerol synthetase (n-C18:1), EC 2.7.7.41
   CTP + 1,2-dioctadec-11-enoyl-sn-glycerol 3-phosphate <-> PPi + CDP-1,2-dioctadec-11-enoylglycerol  (cytoplasm)
   Genes: kb|g.236131.CDS.678

17. Phosphatidylglycerol synthase (n-C18:1), EC 2.7.8.5
   Glycerol-3-phosphate + CDP-1,2-dioctadec-11-enoylglycerol <-> CMP + Phosphatidylglycerophosphate dioctadec-11-enoyl  (cytoplasm)
   Genes: kb|g.236131.CDS.56 or kb|g.236131.CDS.1352

18. isoheptadecanoyl-glycerol-3-phosphate O-acyltransferase, EC 2.3.1.15
   Glycerol-3-phosphate + fa11coa -> CoA + 1-isoheptadecanoyl-sn-glycerol 3-phosphate  (cytoplasm)
   Genes: kb|g.236131.CDS.191 and kb|g.236131.CDS.894

19. glycerol-3-phosphate acyltransferase (C18:1), EC 2.3.1.15
   Glycerol-3-phosphate + Octadecenoyl-ACP -> ACP + 1-octadec-11-enoyl-sn-glycerol 3-phosphate  (cytoplasm)
   Genes: kb|g.236131.CDS.191 and kb|g.236131.CDS.894

20. isotetradecanoyl-phosphatidate cytidylyltransferase, EC 2.7.7.41
   CTP + 1,2-diisotetradecanoyl-sn-glycerol 3-phosphate <-> PPi + CDP-1,2-diisotetradecanoylglycerol  (cytoplasm)
   Genes: kb|g.236131.CDS.678

21. isotetradecanoyl-CDPdiacylglycerol:sn-glycerol-3-phosphate 3-phosphatidyltransferase, EC 2.7.8.5
   Glycerol-3-phosphate + CDP-1,2-diisotetradecanoylglycerol <-> CMP + Diisotetradecanoylphosphatidylglycerophosphate  (cytoplasm)
   Genes: kb|g.236131.CDS.56 or kb|g.236131.CDS.1352

22. stearoyl-glycerol-3-phosphate O-acyltransferase, EC 2.3.1.15
   Glycerol-3-phosphate + strcoa -> CoA + 1-octadecanoyl-sn-glycerol 3-phosphate  (cytoplasm)
   Genes: kb|g.236131.CDS.191 and kb|g.236131.CDS.894

23. glycerol-3-phosphate acyltransferase (C14:0), EC 2.3.1.15
   Glycerol-3-phosphate + Myristoyl-ACP -> ACP + 1-tetradecanoyl-sn-glycerol 3-phosphate  (cytoplasm)
   Genes: kb|g.236131.CDS.191 and kb|g.236131.CDS.894

24. CDP-diacylglycerol synthetase (n-C14:0), EC 2.7.7.41
   CTP + 1,2-ditetradecanoyl-sn-glycerol 3-phosphate <-> PPi + CDP-1,2-ditetradecanoylglycerol  (cytoplasm)
   Genes: kb|g.236131.CDS.678

25. Phosphatidylglycerol synthase (n-C14:0), EC 2.7.8.5
   Glycerol-3-phosphate + CDP-1,2-ditetradecanoylglycerol <-> CMP + Phosphatidylglycerophosphate ditetradecanoyl  (cytoplasm)
   Genes: kb|g.236131.CDS.56 or kb|g.236131.CDS.1352

26. isopentadecanoyl-glycerol-3-phosphate O-acyltransferase, EC 2.3.1.15
   Glycerol-3-phosphate + fa3coa -> CoA + 1-isopentadecanoyl-sn-glycerol 3-phosphate  (cytoplasm)
   Genes: kb|g.236131.CDS.191 and kb|g.236131.CDS.894

27. isopentadecanoyl-phosphatidate cytidylyltransferase, EC 2.7.7.41
   CTP + 1,2-diisopentadecanoyl-sn-glycerol 3-phosphate <-> PPi + CDP-1,2-diisopentadecanoylglycerol  (cytoplasm)
   Genes: kb|g.236131.CDS.678

28. isopentadecanoyl-CDPdiacylglycerol:sn-glycerol-3-phosphate 3-phosphatidyltransferase, EC 2.7.8.5
   Glycerol-3-phosphate + CDP-1,2-diisopentadecanoylglycerol <-> CMP + Diisopentadecanoylphosphatidylglycerophosphate  (cytoplasm)
   Genes: kb|g.236131.CDS.56 or kb|g.236131.CDS.1352

29. isohexadecanoyl-glycerol-3-phosphate O-acyltransferase, EC 2.3.1.15
   Glycerol-3-phosphate + fa6coa -> CoA + 1-isohexadecanoyl-sn-glycerol 3-phosphate  (cytoplasm)
   Genes: kb|g.236131.CDS.191 and kb|g.236131.CDS.894

30. glycerol-3-phosphate acyltransferase (C14:1), EC 2.3.1.15
   Glycerol-3-phosphate + Tetradecenoyl-ACP -> ACP + 1-tetradec-7-enoyl-sn-glycerol 3-phosphate  (cytoplasm)
   Genes: kb|g.236131.CDS.191 and kb|g.236131.CDS.894

31. glycerol-3-phosphate acyltransferase (C12:0), EC 2.3.1.15
   Glycerol-3-phosphate + Dodecanoyl-ACP -> ACP + 1-dodecanoyl-sn-glycerol 3-phosphate  (cytoplasm)
   Genes: kb|g.236131.CDS.191 and kb|g.236131.CDS.894

32. palmitoyl-glycerol-3-phosphate O-acyltransferase, EC 2.3.1.15
   Glycerol-3-phosphate + Palmitoyl-CoA -> CoA + 1-hexadecanoyl-sn-glycerol 3-phosphate  (cytoplasm)
   Genes: kb|g.236131.CDS.191 and kb|g.236131.CDS.894

33. isotetradecanoyl-glycerol-3-phosphate O-acyltransferase, EC 2.3.1.15
   Glycerol-3-phosphate + fa1coa -> CoA + 1-isotetradecanoyl-sn-glycerol 3-phosphate  (cytoplasm)
   Genes: kb|g.236131.CDS.191 and kb|g.236131.CDS.894

34. CDP-diacylglycerol synthetase (n-C12:0), EC 2.7.7.41
   CTP + 1,2-didodecanoyl-sn-glycerol 3-phosphate <-> PPi + CDP-1,2-didodecanoylglycerol  (cytoplasm)
   Genes: kb|g.236131.CDS.678

35. Phosphatidylglycerol synthase (n-C12:0), EC 2.7.8.5
   Glycerol-3-phosphate + CDP-1,2-didodecanoylglycerol <-> CMP + Phosphatidylglycerophosphate didodecanoyl  (cytoplasm)
   Genes: kb|g.236131.CDS.56 or kb|g.236131.CDS.1352

36. glycerol-3-phosphate acyltransferase (C16:1), EC 2.3.1.15
   Glycerol-3-phosphate + Hexadecenoyl-ACP -> ACP + 1-hexadec-9-enoyl-sn-glycerol 3-phosphate  (cytoplasm)
   Genes: kb|g.236131.CDS.191 and kb|g.236131.CDS.894

37. anteisopentadecanoyl-phosphatidate cytidylyltransferase, EC 2.7.7.41
   CTP + 1,2-dianteisopentadecanoyl-sn-glycerol 3-phosphate <-> PPi + CDP-1,2-dianteisopentadecanoylglycerol  (cytoplasm)
   Genes: kb|g.236131.CDS.678

38. anteisopentadecanoyl-CDPdiacylglycerol:sn-glycerol-3-phosphate 3-phosphatidyltransferase, EC 2.7.8.5
   Glycerol-3-phosphate + CDP-1,2-dianteisopentadecanoylglycerol <-> CMP + Dianteisopentadecanoylphosphatidylglycerophosphate  (cytoplasm)
   Genes: kb|g.236131.CDS.56 or kb|g.236131.CDS.1352

39. CDP-diacylglycerol synthetase (n-C16:1), EC 2.7.7.41
   CTP + 1,2-dihexadec-9-enoyl-sn-glycerol 3-phosphate <-> PPi + CDP-1,2-dihexadec-9-enoylglycerol  (cytoplasm)
   Genes: kb|g.236131.CDS.678

40. Phosphatidylglycerol synthase (n-C16:1), EC 2.7.8.5
   Glycerol-3-phosphate + CDP-1,2-dihexadec-9-enoylglycerol <-> CMP + Phosphatidylglycerophosphate dihexadec-9-enoyl  (cytoplasm)
   Genes: kb|g.236131.CDS.56 or kb|g.236131.CDS.1352

41. isoheptadecanoyl-phosphatidate cytidylyltransferase, EC 2.7.7.41
   CTP + 1,2-diisoheptadecanoyl-sn-glycerol 3-phosphate <-> PPi + CDP-1,2-diisoheptadecanoylglycerol  (cytoplasm)
   Genes: kb|g.236131.CDS.678

42. isoheptadecanoyl-CDPdiacylglycerol:sn-glycerol-3-phosphate 3-phosphatidyltransferase, EC 2.7.8.5
   CDP-1,2-diisoheptadecanoylglycerol + Glycerol-3-phosphate <-> CMP + Diisoheptadecanoylphosphatidylglycerophosphate  (cytoplasm)
   Genes: kb|g.236131.CDS.56 or kb|g.236131.CDS.1352

Genes: kb|g.236131.CDS.678, kb|g.236131.CDS.56, kb|g.236131.CDS.1352, kb|g.236131.CDS.191, kb|g.236131.CDS.894

Subsystem: Glycerolipid and Glycerophospholipid Metabolism in Bacteria